folate transformations I in an organism or community that the file does not name
Subsystem of IAI1 (AuReMe/MeneVal), a genome-scale metabolic model of an organism or community that the file does not name. It holds 9 reactions and 11 genes.

1. 5,10-methylenetetrahydrofolate reductase
   a 5-methyltetrahydrofolate + NAD(P)+ <-> a 5,10-methylenetetrahydrofolate + NAD(P)H + H+  (cytosol)
   Genes: ECIAI1_4150

2. aminomethyltransferase, tetrahydrofolate-dependent
   glycine + a tetrahydrofolate + NAD+ <-> a 5,10-methylenetetrahydrofolate + ammonium + CO2 + NADH  (cytosol)
   Genes: (ECIAI1_3023) or (ECIAI1_3024) or (ECIAI1_3022)

3. serine hydroxymethyltransferase
   L-serine + a tetrahydrofolate <-> a 5,10-methylenetetrahydrofolate + glycine + H2O  (cytosol)
   Genes: ECIAI1_2604

4. bifunctional 5,10-methylene-tetrahydrofolate dehydrogenase and 5,10-methylene-tetrahydrofolate cyclohydrolase
   a 5,10-methylenetetrahydrofolate + NADP+ <-> a 5,10-methenyltetrahydrofolate + NADPH  (cytosol)
   Genes: ECIAI1_0531

5. bifunctional 5,10-methylene-tetrahydrofolate dehydrogenase and 5,10-methylene-tetrahydrofolate cyclohydrolase
   a 5,10-methenyltetrahydrofolate + H2O <-> an N10-formyltetrahydrofolate + H+  (cytosol)
   Genes: ECIAI1_0531

6. formyltetrahydrofolate hydrolase
   an N10-formyltetrahydrofolate + H2O -> a tetrahydrofolate + formate + H+  (cytosol)
   Genes: ECIAI1_1252

7. Formate:tetrahydrofolate ligase (ADP-forming)
   formate + a tetrahydrofolate + ATP -> an N10-formyltetrahydrofolate + ADP + phosphate  (cytosol)
   Genes: ECIAI1_2152

8. 5-Formyltetrahydrofolate cyclo-ligase (ADP-forming)
   a (6S)-5-formyltetrahydrofolate + ATP -> a 5,10-methenyltetrahydrofolate + phosphate + ADP  (cytosol)
   Genes: ECIAI1_3031

9. homocysteine-N5-methyltetrahydrofolate transmethylase, B12-dependent
   L-homocysteine + a 5-methyltetrahydrofolate -> L-methionine + a tetrahydrofolate  (cytosol)
   Genes: (ECIAI1_4241) or (ECIAI1_4023)

Genes: ECIAI1_4150, ECIAI1_3031, ECIAI1_2152, ECIAI1_1252, ECIAI1_3023, ECIAI1_3024, ECIAI1_3022, ECIAI1_2604, ECIAI1_4241, ECIAI1_4023, ECIAI1_0531